One subsystem of iLF82_1304 (pascalaldo/bigg_models_data), a genome-scale metabolic model of an organism or community that the file does not name: 10 reactions and 13 genes.

1. alanine racemase, EC 5.1.1.1
   L-Alanine ⇌ D-Alanine  (cytosol)
   Genes: LF82_0434 or LF82_0074

2. D-Amino acid dehydrogenase, EC 1.4.99.1
   D-Alanine + FAD + H2O → Ammonium + Pyruvate + FADH2  (cytosol)
   Genes: LF82_0433

3. L-alanine transaminase, EC 2.6.1.2
   L-Alanine + 2-Oxoglutarate ⇌ Pyruvate + L-Glutamate  (cytosol)
   Genes: LF82_3052 or LF82_3077

4. aspartate transaminase, EC 2.6.1.1
   L-Aspartate + 2-Oxoglutarate ⇌ L-Glutamate + Oxaloacetate  (cytosol)
   Genes: LF82_0174

5. L-asparaginase, EC 3.5.1.1, 3.5.1.38, 3.5.5.4
   H2O + L-Asparagine → Ammonium + L-Aspartate  (periplasm)
   Genes: LF82_0094

6. Valine pyruvate aminotransferase
   L-Alanine + 3-Methyl-2-oxobutanoate → L-Valine + Pyruvate  (cytosol)
   Genes: LF82_0200

7. L-asparaginase, EC 3.5.1.1, 3.5.1.38, 3.5.5.4
   H2O + L-Asparagine → Ammonium + L-Aspartate  (cytosol)
   Genes: LF82_0093 or LF82_1081

8. asparagine synthase (glutamine-hydrolysing), EC 6.3.5.4
   L-Glutamine + H2O + L-Aspartate + ATP → L-Asparagine + AMP + Diphosphate + H+ + L-Glutamate  (cytosol)
   Genes: LF82_0166

9. asparagine synthetase, EC 6.3.1.1, 6.3.5.4
   Ammonium + L-Aspartate + ATP → L-Asparagine + AMP + Diphosphate + H+  (cytosol)
   Genes: LF82_0165

10. L-aspartase, EC 4.3.1.1
   L-Aspartate → Ammonium + Fumarate  (cytosol)
   Genes: LF82_0173

Genes: LF82_0434, LF82_0074, LF82_3052, LF82_3077, LF82_0093, LF82_1081, LF82_0094, LF82_0166, LF82_0165, LF82_0173, LF82_0174, LF82_0433, LF82_0200

Subsystem: Alanine and Aspartate Metabolism